Reactions with no subsystem in Saccharomonospora viridis (strain ATCC 15386 / DSM 43017 / JCM 3036 / NBRC 12207 / P101) (part 5 of 6)
Subsystem of Path2Models BMID000000140287, a genome-scale metabolic model of Saccharomonospora viridis (strain ATCC 15386 / DSM 43017 / JCM 3036 / NBRC 12207 / P101). It holds 766 reactions and 580 genes.

503. MNXR32316_i, EC 2.1.1.152
   H(+) + S-adenosyl-L-homocysteine + acetate + precorrin-6A <=> precorrin-5(8-) + S-adenosyl-L-methionine + H2O  (intracellular)
   Genes: MetaCyc_GHAV_1748_MONOMER

504. MNXR20554_i, EC 1.2.4.4
   (S)-3-methyl-2-oxovalerate + an [apo BCAA dehydrogenase E2 protein] N6-lipoyl-L-lysine <=> [lipoamide acyltransferase] N6-S-[2-methylbutanoyl]dihydrolipoyl-L-lysine + CO(2)  (intracellular)

505. MNXR37192_i, EC 2.3.1.168
   2-methylbutanoyl-CoA + an [apo BCAA dehydrogenase E2 protein] N6-dihydrolipoyl-L-lysine <=> [lipoamide acyltransferase] N6-S-[2-methylbutanoyl]dihydrolipoyl-L-lysine + CoA  (intracellular)

506. (S)-3-methyl-2-oxopentanoate:NAD+ 2-oxidoreductase (CoA-methylbutanoylating) (MNXR32040_i), EC 1.2.1.-, 1.2.1.25
   CoA + (S)-3-methyl-2-oxovalerate + NAD(+) <=> NADH(2-) + CO(2) + 2-methylbutanoyl-CoA  (intracellular)
   Genes: MetaCyc_GHAV_1101_MONOMER

507. MNXR36760_i, EC 1.3.8.5
   an oxidized electron-transfer flavoprotein + 2-methylbutanoyl-CoA <=> a reduced electron-transfer flavoprotein + 2-methylbut-2-enoyl-CoA  (intracellular)

508. MNXR62994_i, EC 1.3.8.1
   an oxidized electron-transfer flavoprotein + a short-chain 2,3,4-saturated fatty acyl CoA <=> a reduced electron-transfer flavoprotein + a short-chain trans-2,3-dehydroacyl-CoA  (intracellular)
   Genes: MetaCyc_GHAV_2863_MONOMER or MetaCyc_GHAV_3037_MONOMER

509. MNXR20180_i, EC 1.3.8.1
   crotonoyl-CoA(4-) + a reduced electron-transfer flavoprotein <=> an oxidized electron-transfer flavoprotein + butanoyl-CoA  (intracellular)

510. MNXR63112_i, EC 1.3.8.7
   an oxidized electron-transfer flavoprotein + decanoyl-CoA <=> a reduced electron-transfer flavoprotein + trans-dec-2-enoyl-CoA  (intracellular)
   Genes: MetaCyc_GHAV_1644_MONOMER or MetaCyc_GHAV_1647_MONOMER or MetaCyc_GHAV_1668_MONOMER or MetaCyc_GHAV_1669_MONOMER or MetaCyc_GHAV_1670_MONOMER or MetaCyc_GHAV_1737_MONOMER or MetaCyc_GHAV_1774_MONOMER or MetaCyc_GHAV_1778_MONOMER or MetaCyc_GHAV_1826_MONOMER or MetaCyc_GHAV_1827_MONOMER or MetaCyc_GHAV_2030_MONOMER or MetaCyc_GHAV_2457_MONOMER or MetaCyc_GHAV_2618_MONOMER or MetaCyc_GHAV_3014_MONOMER or MetaCyc_GHAV_3015_MONOMER or MetaCyc_GHAV_3161_MONOMER or MetaCyc_GHAV_3308_MONOMER or MetaCyc_GHAV_3350_MONOMER or MetaCyc_GHAV_3850_MONOMER or MetaCyc_GHAV_3859_MONOMER

511. MNXR62459_i, EC 1.3.8.7
   an oxidized electron-transfer flavoprotein + a medium-chain 2,3,4-saturated fatty acyl CoA <=> a reduced electron-transfer flavoprotein + a medium-chain trans-2,3-dehydroacyl-CoA  (intracellular)
   Genes: MetaCyc_GHAV_1644_MONOMER or MetaCyc_GHAV_1647_MONOMER or MetaCyc_GHAV_1668_MONOMER or MetaCyc_GHAV_1669_MONOMER or MetaCyc_GHAV_1670_MONOMER or MetaCyc_GHAV_1737_MONOMER or MetaCyc_GHAV_1774_MONOMER or MetaCyc_GHAV_1778_MONOMER or MetaCyc_GHAV_1826_MONOMER or MetaCyc_GHAV_1827_MONOMER or MetaCyc_GHAV_2030_MONOMER or MetaCyc_GHAV_2457_MONOMER or MetaCyc_GHAV_2618_MONOMER or MetaCyc_GHAV_3014_MONOMER or MetaCyc_GHAV_3015_MONOMER or MetaCyc_GHAV_3161_MONOMER or MetaCyc_GHAV_3308_MONOMER or MetaCyc_GHAV_3350_MONOMER or MetaCyc_GHAV_3850_MONOMER or MetaCyc_GHAV_3859_MONOMER

512. MNXR61857_i, EC 1.3.8.-
   an oxidized electron-transfer flavoprotein + a 2,3,4-saturated fatty acyl CoA <=> a reduced electron-transfer flavoprotein + a trans-2-enoyl-CoA  (intracellular)
   Genes: MetaCyc_GHAV_1644_MONOMER or MetaCyc_GHAV_1647_MONOMER or MetaCyc_GHAV_1668_MONOMER or MetaCyc_GHAV_1669_MONOMER or MetaCyc_GHAV_1670_MONOMER or MetaCyc_GHAV_1737_MONOMER or MetaCyc_GHAV_1774_MONOMER or MetaCyc_GHAV_1778_MONOMER or MetaCyc_GHAV_1826_MONOMER or MetaCyc_GHAV_1827_MONOMER or MetaCyc_GHAV_2030_MONOMER or MetaCyc_GHAV_2457_MONOMER or MetaCyc_GHAV_2618_MONOMER or MetaCyc_GHAV_3014_MONOMER or MetaCyc_GHAV_3015_MONOMER or MetaCyc_GHAV_3161_MONOMER or MetaCyc_GHAV_3308_MONOMER or MetaCyc_GHAV_3350_MONOMER or MetaCyc_GHAV_3850_MONOMER or MetaCyc_GHAV_3859_MONOMER

513. MNXR22911_i, EC 4.2.1.119
   H2O + a trans-2-enoyl-CoA <=> a (3R)-3-hydroxyacyl-CoA  (intracellular)
   Genes: MetaCyc_GHAV_637_MONOMER or MetaCyc_GHAV_1275_MONOMER or MetaCyc_GHAV_1509_MONOMER or MetaCyc_GHAV_1641_MONOMER or MetaCyc_GHAV_1775_MONOMER or MetaCyc_GHAV_1790_MONOMER or MetaCyc_GHAV_2250_MONOMER or MetaCyc_GHAV_2352_MONOMER or MetaCyc_GHAV_2641_MONOMER or MetaCyc_GHAV_2811_MONOMER or MetaCyc_GHAV_2932_MONOMER or MetaCyc_GHAV_3276_MONOMER or MetaCyc_GHAV_3304_MONOMER

514. MNXR22956_i, EC 4.2.1.17
   a cis-2-enoyl-CoA + H2O <=> a (3R)-3-hydroxyacyl-CoA  (intracellular)
   Genes: MetaCyc_GHAV_637_MONOMER or MetaCyc_GHAV_1275_MONOMER or MetaCyc_GHAV_1509_MONOMER or MetaCyc_GHAV_1641_MONOMER or MetaCyc_GHAV_1775_MONOMER or MetaCyc_GHAV_1790_MONOMER or MetaCyc_GHAV_2250_MONOMER or MetaCyc_GHAV_2352_MONOMER or MetaCyc_GHAV_2641_MONOMER or MetaCyc_GHAV_2811_MONOMER or MetaCyc_GHAV_2932_MONOMER or MetaCyc_GHAV_3011_MONOMER or MetaCyc_GHAV_3276_MONOMER or MetaCyc_GHAV_3304_MONOMER or MetaCyc_GHAV_2833_MONOMER

515. MNXR20332_i, EC 5.3.3.8
   a cis-3-enoyl-CoA <=> a trans-2-enoyl-CoA  (intracellular)
   Genes: MetaCyc_GHAV_3011_MONOMER

516. MNXR64201_i, EC 4.2.1.17
   H2O + 2-methylbut-2-enoyl-CoA <=> 2-methyl-3-hydroxybutyryl-CoA  (intracellular)
   Genes: MetaCyc_GHAV_637_MONOMER or MetaCyc_GHAV_1275_MONOMER or MetaCyc_GHAV_1509_MONOMER or MetaCyc_GHAV_1641_MONOMER or MetaCyc_GHAV_1775_MONOMER or MetaCyc_GHAV_1790_MONOMER or MetaCyc_GHAV_2250_MONOMER or MetaCyc_GHAV_2352_MONOMER or MetaCyc_GHAV_2641_MONOMER or MetaCyc_GHAV_2811_MONOMER or MetaCyc_GHAV_2932_MONOMER or MetaCyc_GHAV_3011_MONOMER or MetaCyc_GHAV_3276_MONOMER or MetaCyc_GHAV_3304_MONOMER or MetaCyc_GHAV_2833_MONOMER

517. MNXR61443_i, EC 1.1.1.178
   H(+) + NADH(2-) + 2-methylacetoacetyl-CoA(4-) <=> 2-methyl-3-hydroxybutyryl-CoA + NAD(+)  (intracellular)
   Genes: MetaCyc_GHAV_69_MONOMER

518. MNXR64148_i, EC 1.2.1.-
   H2O + fatty aldehyde + NAD(+) <=> 2 H(+) + NADH(2-) + a straight chain 2,3,4-saturated fatty acid  (intracellular)
   Genes: MetaCyc_GHAV_549_MONOMER or MetaCyc_GHAV_1683_MONOMER or MetaCyc_GHAV_1773_MONOMER or MetaCyc_GHAV_2602_MONOMER or MetaCyc_GHAV_3786_MONOMER or MetaCyc_GHAV_3829_MONOMER

519. MNXR64149_i, EC 6.2.1.-
   diphosphate(3-) + AMP + a straight chain 2,3,4-saturated fatty acyl CoA <=> CoA + ATP + a straight chain 2,3,4-saturated fatty acid  (intracellular)
   Genes: MetaCyc_GHAV_863_MONOMER or MetaCyc_GHAV_1342_MONOMER or MetaCyc_GHAV_2155_MONOMER or MetaCyc_GHAV_2249_MONOMER or MetaCyc_GHAV_2735_MONOMER or MetaCyc_GHAV_3229_MONOMER or MetaCyc_GHAV_3242_MONOMER or MetaCyc_GHAV_3312_MONOMER

520. MNXR62675_i, EC 1.2.1.-
   H(+) + NADH(2-) + propanoyl-CoA <=> CoA + NAD(+) + propanal  (intracellular)

521. MNXR20704_i, EC 1.2.1.3
   H2O + octanal + NAD(+) <=> 2 H(+) + NADH(2-) + octanoate  (intracellular)
   Genes: MetaCyc_GHAV_2641_MONOMER

522. MNXR62414_i, EC 1.2.1.3
   2 H(+) + NADH(2-) + (2-trans-6-trans)-farnesoate <=> (2E,6E)-farnesal + H2O + NAD(+)  (intracellular)

523. MNXR24001_i, EC 1.2.1.3
   H2O + NAD(+) + 3-dimethylsulfoniopropionaldehyde <=> 2 H(+) + NADH(2-) + S,S-dimethyl-beta-propiothetin  (intracellular)
   Genes: MetaCyc_GHAV_549_MONOMER or MetaCyc_GHAV_1683_MONOMER or MetaCyc_GHAV_1773_MONOMER or MetaCyc_GHAV_2602_MONOMER or MetaCyc_GHAV_3786_MONOMER or MetaCyc_GHAV_3829_MONOMER

524. RXN66-479
   phytenal: C20H38O + NAD(+) + H2O <=> phytenate: C20H37O2 + NADH(2-) + 2 H(+)  (intracellular)

525. MNXR22349_i
   NADH(2-) + H2O <=> (6R)-6beta-hydroxy-1,4,5,6-tetrahydronicotinamide adenine dinucleotide  (intracellular)

526. MNXR22348_i
   NADH(2-) + H2O <=> (6S)-6beta-hydroxy-1,4,5,6-tetrahydronicotinamide adenine dinucleotide  (intracellular)

527. MNXR20330_i, EC 1.3.1.9
   H(+) + NADH(2-) + a trans-2-enoyl-[acyl-carrier protein] <=> a 2,3,4-saturated fatty acyl-[acp] + NAD(+)  (intracellular)

528. MNXR10135_i, EC 1.1.1.90
   H(+) + NADH(2-) + 3-chlorobenzaldehyde <=> NAD(+) + 3-chlorobenzyl alcohol  (intracellular)
   Genes: MetaCyc_GHAV_2866_MONOMER

529. MNXR61882_i, EC 1.1.1.90
   H(+) + NADH(2-) + an aromatic aldehyde <=> phenol + NAD(+)  (intracellular)
   Genes: MetaCyc_GHAV_2866_MONOMER

530. RXN66-480
   phytenate: C20H37O2 + ATP + CoA <=> phytenoyl-CoA: C41H68N7O17P3S + AMP + diphosphate(3-)  (intracellular)
   Genes: MetaCyc_GHAV_863_MONOMER or MetaCyc_GHAV_1342_MONOMER or MetaCyc_GHAV_2155_MONOMER or MetaCyc_GHAV_2249_MONOMER or MetaCyc_GHAV_2735_MONOMER or MetaCyc_GHAV_3229_MONOMER or MetaCyc_GHAV_3242_MONOMER or MetaCyc_GHAV_3312_MONOMER

531. MNXR24304_i, EC 2.1.3.-
   diphosphate(3-) + AMP + MONOMER0-4166 + phosphate <=> carbamoyl phosphate(2-) + EG10487-MONOMER + ATP  (intracellular)
   Genes: MetaCyc_GHAV_798_MONOMER

532. MNXR20434_i, EC 2.7.7.42
   ATP + a glutamine synthase <=> diphosphate(3-) + adenylyl-glutamine synthase  (intracellular)
   Genes: MetaCyc_GHAV_748_MONOMER

533. ATP:2,3-dihydroxybenzoate adenylyltransferase (MNXR1543_i), EC 2.7.7.58
   H(+) + ATP + 2,3-dihydroxybenzoate <=> diphosphate(3-) + 2,3-dihydroxybenzoyl 5'-adenylate(1-)  (intracellular)
   Genes: MetaCyc_GHAV_2073_MONOMER

534. MNXR21147_i
   AMP + 2,3-dihydroxybenzoate-VibB <=> 2,3-dihydroxybenzoyl 5'-adenylate(1-) + a VibB aryl-carrier protein  (intracellular)

535. MNXR21145_i
   2 H2O + dihydroxyphenyl-5-methyloxazoline-VibF + a VibB aryl-carrier protein <=> L-threonine zwitterion + 2,3-dihydroxybenzoate-VibB + a NRPS VibF  (intracellular)

536. MNXR21146_i
   bis(3-azaniumylpropyl)azanium + 2,3-dihydroxybenzoate-VibB <=> norspermidine-2,3-dihydroxybenzoate + H2O + a VibB aryl-carrier protein  (intracellular)

537. MNXR21148_i
   norspermidine-2,3-dihydroxybenzoate + dihydroxyphenyl-5-methyloxazoline-VibF <=> dihydroxyphenyl-5-methyloxazoline-norspermidine-2,3-dihydroxybenzoate + a NRPS VibF  (intracellular)

538. MNXR21149_i
   vibriobactin + a NRPS VibF <=> dihydroxyphenyl-5-methyloxazoline-norspermidine-2,3-dihydroxybenzoate + dihydroxyphenyl-5-methyloxazoline-VibF  (intracellular)

539. MNXR22341_i, EC 6.2.1.3
   diphosphate(3-) + AMP + 3-[(3aS,4S,7aS)-7a-methyl-1,5-dioxo-octahydro-1H-inden-4-yl]propanoyl-CoA <=> CoA + ATP + 9,17-dioxo-1,2,3,4,10,19-hexanorandrostan-5-oate  (intracellular)
   Genes: MetaCyc_GHAV_863_MONOMER or MetaCyc_GHAV_1342_MONOMER or MetaCyc_GHAV_2155_MONOMER or MetaCyc_GHAV_2249_MONOMER or MetaCyc_GHAV_2735_MONOMER or MetaCyc_GHAV_3229_MONOMER or MetaCyc_GHAV_3242_MONOMER or MetaCyc_GHAV_3312_MONOMER

540. RXN66-484
   pristanate + CoA + ATP <=> pristanoyl-CoA + diphosphate(3-) + AMP  (intracellular)
   Genes: MetaCyc_GHAV_863_MONOMER or MetaCyc_GHAV_1342_MONOMER or MetaCyc_GHAV_2155_MONOMER or MetaCyc_GHAV_2249_MONOMER or MetaCyc_GHAV_2735_MONOMER or MetaCyc_GHAV_3229_MONOMER or MetaCyc_GHAV_3242_MONOMER or MetaCyc_GHAV_3312_MONOMER

541. MNXR2010_i, EC 6.2.1.3
   diphosphate(3-) + AMP + oleoyl-CoA(4-) <=> CoA + ATP + oleate  (intracellular)
   Genes: MetaCyc_GHAV_863_MONOMER or MetaCyc_GHAV_1342_MONOMER or MetaCyc_GHAV_2155_MONOMER or MetaCyc_GHAV_2249_MONOMER or MetaCyc_GHAV_2735_MONOMER or MetaCyc_GHAV_3229_MONOMER or MetaCyc_GHAV_3242_MONOMER or MetaCyc_GHAV_3312_MONOMER

542. MNXR22988_i, EC 6.2.1.3
   diphosphate(3-) + AMP + acyl-CoA <=> CoA + ATP + oleate  (intracellular)
   Genes: MetaCyc_GHAV_282_MONOMER or MetaCyc_GHAV_304_MONOMER or MetaCyc_GHAV_605_MONOMER or MetaCyc_GHAV_863_MONOMER or MetaCyc_GHAV_1342_MONOMER or MetaCyc_GHAV_1742_MONOMER or MetaCyc_GHAV_1745_MONOMER or MetaCyc_GHAV_1825_MONOMER or MetaCyc_GHAV_2155_MONOMER or MetaCyc_GHAV_2249_MONOMER or MetaCyc_GHAV_2389_MONOMER or MetaCyc_GHAV_2613_MONOMER or MetaCyc_GHAV_2659_MONOMER or MetaCyc_GHAV_2735_MONOMER or MetaCyc_GHAV_3229_MONOMER or MetaCyc_GHAV_3242_MONOMER or MetaCyc_GHAV_3305_MONOMER or MetaCyc_GHAV_3312_MONOMER

543. MNXR2041_i, EC 6.2.1.2, 6.2.1.3
   diphosphate(3-) + AMP + octanoyl-CoA(4-) <=> CoA + ATP + octanoate  (intracellular)
   Genes: MetaCyc_GHAV_282_MONOMER or MetaCyc_GHAV_304_MONOMER or MetaCyc_GHAV_605_MONOMER or MetaCyc_GHAV_863_MONOMER or MetaCyc_GHAV_1342_MONOMER or MetaCyc_GHAV_1742_MONOMER or MetaCyc_GHAV_1745_MONOMER or MetaCyc_GHAV_1825_MONOMER or MetaCyc_GHAV_2155_MONOMER or MetaCyc_GHAV_2249_MONOMER or MetaCyc_GHAV_2389_MONOMER or MetaCyc_GHAV_2613_MONOMER or MetaCyc_GHAV_2659_MONOMER or MetaCyc_GHAV_2735_MONOMER or MetaCyc_GHAV_3229_MONOMER or MetaCyc_GHAV_3242_MONOMER or MetaCyc_GHAV_3305_MONOMER or MetaCyc_GHAV_3312_MONOMER

544. MNXR55353_i, EC 6.2.1.3
   diphosphate(3-) + (Z)-15-tetracosenoyl-CoA + AMP <=> CoA + ATP + nervonate  (intracellular)
   Genes: MetaCyc_GHAV_863_MONOMER or MetaCyc_GHAV_1342_MONOMER or MetaCyc_GHAV_2155_MONOMER or MetaCyc_GHAV_2249_MONOMER or MetaCyc_GHAV_2735_MONOMER or MetaCyc_GHAV_3229_MONOMER or MetaCyc_GHAV_3242_MONOMER or MetaCyc_GHAV_3312_MONOMER

545. MNXR64141_i, EC 6.2.1.-
   diphosphate(3-) + AMP + a 3-methyl-branched 2,3,4-saturated fatty acyl-CoA <=> CoA + ATP + a 3-methyl-branched 2,3,4-saturated fatty acid  (intracellular)
   Genes: MetaCyc_GHAV_863_MONOMER or MetaCyc_GHAV_1342_MONOMER or MetaCyc_GHAV_2155_MONOMER or MetaCyc_GHAV_2249_MONOMER or MetaCyc_GHAV_2735_MONOMER or MetaCyc_GHAV_3229_MONOMER or MetaCyc_GHAV_3242_MONOMER or MetaCyc_GHAV_3312_MONOMER

546. MNXR2015_i, EC 6.2.1.3
   diphosphate(3-) + AMP + linoleoyl-CoA(4-) <=> CoA + linoleate + ATP  (intracellular)
   Genes: MetaCyc_GHAV_863_MONOMER or MetaCyc_GHAV_1342_MONOMER or MetaCyc_GHAV_2155_MONOMER or MetaCyc_GHAV_2249_MONOMER or MetaCyc_GHAV_2735_MONOMER or MetaCyc_GHAV_3229_MONOMER or MetaCyc_GHAV_3242_MONOMER or MetaCyc_GHAV_3312_MONOMER

547. RXN66-483
   a 2-methyl branched 2,3,4-saturated fatty acid: + CoA + ATP <=> a 2-methyl branched 2,3,4-saturated fatty acyl-CoA: + diphosphate(3-) + AMP  (intracellular)
   Genes: MetaCyc_GHAV_863_MONOMER or MetaCyc_GHAV_1342_MONOMER or MetaCyc_GHAV_2155_MONOMER or MetaCyc_GHAV_2249_MONOMER or MetaCyc_GHAV_2735_MONOMER or MetaCyc_GHAV_3229_MONOMER or MetaCyc_GHAV_3242_MONOMER or MetaCyc_GHAV_3312_MONOMER

548. MNXR62726_i, EC 6.2.1.3
   diphosphate(3-) + AMP + eicosapentaenoyl-CoA <=> CoA + all-cis-5,8,11,14,17-icosapentaenoate + ATP  (intracellular)
   Genes: MetaCyc_GHAV_863_MONOMER or MetaCyc_GHAV_1342_MONOMER or MetaCyc_GHAV_2155_MONOMER or MetaCyc_GHAV_2249_MONOMER or MetaCyc_GHAV_2735_MONOMER or MetaCyc_GHAV_3229_MONOMER or MetaCyc_GHAV_3242_MONOMER or MetaCyc_GHAV_3312_MONOMER

549. MNXR55347_i, EC 6.2.1.3
   diphosphate(3-) + AMP + α-linolenoyl-CoA <=> CoA + ATP + alpha-linolenate  (intracellular)
   Genes: MetaCyc_GHAV_863_MONOMER or MetaCyc_GHAV_1342_MONOMER or MetaCyc_GHAV_2155_MONOMER or MetaCyc_GHAV_2249_MONOMER or MetaCyc_GHAV_2735_MONOMER or MetaCyc_GHAV_3229_MONOMER or MetaCyc_GHAV_3242_MONOMER or MetaCyc_GHAV_3312_MONOMER

550. MNXR1994_i, EC 6.2.1.3
   caprate + CoA + ATP <=> diphosphate(3-) + AMP + decanoyl-CoA  (intracellular)
   Genes: MetaCyc_GHAV_863_MONOMER or MetaCyc_GHAV_1342_MONOMER or MetaCyc_GHAV_2155_MONOMER or MetaCyc_GHAV_2249_MONOMER or MetaCyc_GHAV_2735_MONOMER or MetaCyc_GHAV_3229_MONOMER or MetaCyc_GHAV_3242_MONOMER or MetaCyc_GHAV_3312_MONOMER

551. MNXR20176_i, EC 6.3.4.15
   a biotinylated [BCCP monomer] + diphosphate(3-) + AMP <=> a [biotin-carboxyl-carrier protein monomer] + ATP + biotin  (intracellular)
   Genes: MetaCyc_GHAV_590_MONOMER

552. MNXR62077_i, EC 6.2.1.17
   diphosphate(3-) + AMP + propanoyl-CoA <=> CoA + ATP + propionate  (intracellular)
   Genes: MetaCyc_GHAV_3242_MONOMER

553. MNXR63945_i, EC 3.1.7.2
   H(+) + diphosphate(3-) + GTP <=> H(+) + guanosine 3'-diphosphate 5'-triphosphate + H2O  (intracellular)
   Genes: MetaCyc_GHAV_1508_MONOMER

554. MNXR55232_i
   2-Amino-4-hydroxy-6-hydroxymethyl-7,8-dihydropteridine diphosphate + 4-(β-D-ribofuranosyl)aminobenzene-5'-phosphate <=> 2 H(+) + diphosphate(3-) + 7,8-H2pterin-6-yl-methyl-4-(β-D-ribofuranosyl)aminobenzene 5'-phosphate  (intracellular)
   Genes: MetaCyc_GHAV_1149_MONOMER or MetaCyc_GHAV_1169_MONOMER

555. MNXR14612_i, EC 2.7.7.48, 2.7.7.6
   diphosphate(3-) + RNA <=> RNA + ribonucleoside triphosphate  (intracellular)
   Genes: MetaCyc_GHAV_380_MONOMER or MetaCyc_GHAV_381_MONOMER or MetaCyc_GHAV_427_MONOMER

556. MNXR61660_i, EC 3.1.27.1, 3.1.27.5
   RNA + H2O <=> a 3' phosphooligonucleotide + nucleoside 3'-phosphate  (intracellular)
   Genes: MetaCyc_GHAV_530_MONOMER or MetaCyc_GHAV_819_MONOMER

557. MNXR17217_i, EC 2.7.7.56, 2.7.7.8
   RNA + ribonucleoside diphosphate <=> RNA + phosphate  (intracellular)
   Genes: MetaCyc_GHAV_1464_MONOMER or MetaCyc_GHAV_2898_MONOMER

558. ATP:nucleoside-diphosphate phosphotransferase (MNXR8314_i), EC 2.7.4.6
   H(+) + ATP + ribonucleoside diphosphate <=> ribonucleoside triphosphate + ADP  (intracellular)
   Genes: MetaCyc_GHAV_1240_MONOMER

559. MNXR20224_i, EC 6.2.1.22
   acetate + ATP + a [citrate-lyase] (thiol form) <=> diphosphate(3-) + AMP + a [citrate-lyase] (acetyl form)  (intracellular)

560. MNXR19391_i, EC 2.3.1.49
   S-acetylphosphopantotheine(2-) + a [citrate-lyase] (thiol form) <=> D-pantetheine 4'-phosphate + a [citrate-lyase] (acetyl form)  (intracellular)

561. MNXR20227_i, EC 3.1.2.16
   6 H2O + a [citrate-lyase] (acetyl form) <=> 6 acetate + a [citrate-lyase] (thiol form)  (intracellular)

562. MNXR61934_i, EC 3.1.1.6
   H2O + 13-[O(2')-β-D-glucopyranosyl-β-D-glucopyranosyloxy]docosanoate O(6'')-acetate <=> H(+) + acetate + 13-[O(2')-β-D-glucopyranosyl-β-D-glucopyranosyloxy]docosanoate  (intracellular)
   Genes: MetaCyc_GHAV_3805_MONOMER

563. RXN-13889
   a sophorosyloxyfatty acid 6',6''-diacetate: + H2O <=> a sophorosyloxyfatty acid O(6'')-acetate: + acetate + H(+)  (intracellular)
   Genes: MetaCyc_GHAV_3805_MONOMER

564. MNXR61935_i, EC 3.1.1.6
   H2O + 13-sophorosyloxydocosanoate 6',6''-diacetate <=> H(+) + acetate + 13-[O(2')-β-D-glucopyranosyl-β-D-glucopyranosyloxy]docosanoate O(6'')-acetate  (intracellular)

565. RXN-13890
   a sophorosyloxyfatty acid O(6'')-acetate: + H2O <=> a sophorosyloxyfatty acid: + acetate + H(+)  (intracellular)
   Genes: MetaCyc_GHAV_3805_MONOMER

566. Acetic-ester acetylhydrolase (MNXR59172_i), EC 3.1.1.6
   H2O + acetyl ester <=> H(+) + acetate + a primary alcohol  (intracellular)
   Genes: MetaCyc_GHAV_3805_MONOMER

567. alkane,reduced-flavoprotein:oxygen oxidoreductase (RH-hydroxylating) (MNXR59606_i), EC 1.14.14.1
   H2O + an oxidized flavoprotein + a primary alcohol <=> a reduced flavoprotein + A + dioxygen  (intracellular)
   Genes: MetaCyc_GHAV_234_MONOMER or MetaCyc_GHAV_706_MONOMER or MetaCyc_GHAV_834_MONOMER or MetaCyc_GHAV_1770_MONOMER or MetaCyc_GHAV_1937_MONOMER or MetaCyc_GHAV_2213_MONOMER or MetaCyc_GHAV_2259_MONOMER or MetaCyc_GHAV_2263_MONOMER or MetaCyc_GHAV_2684_MONOMER or MetaCyc_GHAV_3335_MONOMER or MetaCyc_GHAV_3340_MONOMER

568. MNXR61712_i, EC 3.2.1.52
   an N-acetyl-β-D-hexosaminide + H2O <=> an N-acetyl-β-D-hexosamine + A  (intracellular)
   Genes: MetaCyc_GHAV_3243_MONOMER

569. chloride:hydrogen-peroxide oxidoreductase (MNXR56638_i), EC 1.11.1.10, 1.11.1.-
   2 H2O + chloride salt <=> H(+) + hydrogen peroxide + A + Cl(-)  (intracellular)
   Genes: MetaCyc_GHAV_2353_MONOMER

570. Bromochloromethane halidohydrolase (MNXR6753_i), EC 3.8.1.1
   H2O + bromochloromethane <=> 2 H(+) + Cl(-) + formaldehyde + bromide  (intracellular)
   Genes: MetaCyc_GHAV_126_MONOMER

571. MNXR20884_i
   H(+) + 2-oxo-2H-pyran-4,6-dicarboxylate + Cl(-) <=> 6-chloro-2-hydroxy-4-carboxymuconate-6-semialdehyde  (intracellular)

572. MNXR20883_i, EC 1.13.11.8
   H(+) + 6-chloro-2-hydroxy-4-carboxymuconate-6-semialdehyde <=> dioxygen + 5-chloroprotocatechuate  (intracellular)
   Genes: MetaCyc_GHAV_3820_MONOMER or MetaCyc_GHAV_3821_MONOMER

573. MNXR11020_i, EC 1.1.3.6
   cholesterol + dioxygen <=> hydrogen peroxide + cholest-5-en-3-one  (intracellular)
   Genes: MetaCyc_GHAV_3052_MONOMER

574. MNXR22310_i, EC 5.3.3.1
   cholest-4-en-3-one <=> cholest-5-en-3-one  (intracellular)
   Genes: MetaCyc_GHAV_3052_MONOMER

575. MNXR22261_i, EC 1.4.3.19
   H(+) + 2-iminoacetate + hydrogen peroxide <=> glycine + dioxygen  (intracellular)
   Genes: MetaCyc_GHAV_3451_MONOMER

576. MNXR36124_i, EC 3.4.11.2
   S-alkyl-L-cysteine + glycine <=> a [Cys-Gly]-S-conjugate + H2O  (intracellular)
   Genes: MetaCyc_GHAV_312_MONOMER or MetaCyc_GHAV_1186_MONOMER or MetaCyc_GHAV_3522_MONOMER

577. MNXR63160_i, EC 3.4.11.2
   H2O + 4-hydroxy-2-nonenal-[Cys-Gly] conjugate <=> glycine + 4-hydroxy-2-nonenal-[L-Cys] conjugate  (intracellular)

578. MNXR63891_i, EC 4.1.2.5
   2-amino-3-hydroxybutanoic acid <=> glycine + acetaldehyde  (intracellular)
   Genes: MetaCyc_GHAV_3792_MONOMER

579. MNXR37809_i, EC 1.13.11.11, 1.13.11.52
   2 H(+) + dioxygen + L-tryptophan zwitterion <=> N-formylkynurenine  (intracellular)
   Genes: MetaCyc_GHAV_1834_MONOMER

580. MNXR61914_i, EC 1.9.3.1
   2 H2O + 4 ferricytochrome c <=> 4 a reduced c-type cytochrome + dioxygen  (intracellular)
   Genes: MetaCyc_GHAV_347_MONOMER or MetaCyc_GHAV_2918_MONOMER

581. MNXR22215_i
   2 Fe(2+) + 2 dioxygen <=> 2 Fe(3+) + 2 superoxide  (intracellular)

582. MNXR62621_i
   H(+) + Fe(2+) + hydrogen peroxide <=> Fe(3+) + H2O + hydroxyl  (intracellular)

583. MNXR62372_i
   H(+) + 8-oxo-dGTP <=> dGTP(3-) + hydroxyl  (intracellular)

584. MNXR62371_i
   H(+) + 8-oxo-GTP <=> GTP + hydroxyl  (intracellular)

585. phosphate-monoester phosphohydrolase (MNXR56440_i), EC 3.1.3.1, 3.1.3.2
   a primary alcohol + phosphate <=> phosphate monoester (0) + H2O  (intracellular)
   Genes: MetaCyc_GHAV_2023_MONOMER

586. MNXR61688_i, EC 3.2.1.139
   H2O + alpha-D-glucosiduronic acid <=> H(+) + a primary alcohol + D-glucuronate  (intracellular)
   Genes: MetaCyc_GHAV_707_MONOMER

587. MNXR61891_i, EC 3.2.1.31
   acceptor beta-D-glucuronoside + H2O <=> a primary alcohol + D-glucuronate  (intracellular)
   Genes: MetaCyc_GHAV_1426_MONOMER or MetaCyc_GHAV_2817_MONOMER

588. Glycerophosphodiester glycerophosphohydrolase (MNXR59196_i), EC 3.1.4.46
   H2O + glycerol 1-phosphodiester <=> H(+) + sn-glycerol 3-phosphate(2-) + a primary alcohol  (intracellular)
   Genes: MetaCyc_GHAV_1962_MONOMER or MetaCyc_GHAV_3802_MONOMER

589. MNXR55516_i, EC 1.1.5.3, 1.1.99.5
   Ubiquinone-8 + sn-glycerol 3-phosphate(2-) <=> ubiquinol-8 + glycerone phosphate  (intracellular)
   Genes: MetaCyc_GHAV_579_MONOMER or MetaCyc_GHAV_2120_MONOMER or MetaCyc_GHAV_3316_MONOMER

590. Phosphoenolpyruvate:glycerone phosphotransferase (MNXR1539_i), EC 2.7.1.121
   pyruvate + glycerone phosphate <=> glycerone + phosphoenolpyruvate  (intracellular)
   Genes: MetaCyc_GHAV_2856_MONOMER or MetaCyc_GHAV_2924_MONOMER or MetaCyc_GHAV_2925_MONOMER or MetaCyc_GHAV_3195_MONOMER

591. MNXR61613_i, EC 2.7.3.9
   pyruvate + 3'-phospho-L-histidine <=> a [protein]-L-histidine + phosphoenolpyruvate  (intracellular)
   Genes: MetaCyc_GHAV_3937_MONOMER

592. MNXR19579_i, EC 2.7.13.3
   H(+) + a protein N-phospho-L-histidine + ADP <=> ATP + a [protein]-L-histidine  (intracellular)
   Genes: MetaCyc_GHAV_268_MONOMER or MetaCyc_GHAV_1151_MONOMER or MetaCyc_GHAV_2283_MONOMER or MetaCyc_GHAV_3191_MONOMER or MetaCyc_GHAV_3344_MONOMER

593. MNXR62608_i, EC 4.1.1.32
   CO(2) + phosphoenolpyruvate + IDP <=> ITP(3-) + oxaloacetate  (intracellular)
   Genes: MetaCyc_GHAV_3892_MONOMER

594. MNXR52452_i, EC 1.1.5.4
   a menaquinol + oxaloacetate <=> a menaquinone + (S)-malate  (intracellular)

595. MNXR63934_i, EC 1.3.5.3
   protoporphyrinogen(2-) + 3 a menaquinone <=> 3 a menaquinol + Protoporphyrin  (intracellular)

596. MNXR52112_i, EC 1.3.5.4
   succinate(2-) + a menaquinone <=> a menaquinol + fumarate(2-)  (intracellular)
   Genes: MetaCyc_GHAV_2761_MONOMER

597. MNXR22505_i, EC 4.3.2.1
   L-canavanine + fumarate(2-) <=> canavaninosuccinate  (intracellular)
   Genes: MetaCyc_GHAV_2543_MONOMER

598. MNXR63856_i
   sn-glycerol 1-phosphate(2-) + a diacylglycerol prolipoprotein <=> a prolipoprotein + sn-glycerol 3-phosphate(2-)  (intracellular)
   Genes: MetaCyc_GHAV_2795_MONOMER

599. MNXR61965_i, EC 5.3.1.12
   keto-D-fructuronate <=> D-glucuronate  (intracellular)
   Genes: MetaCyc_GHAV_708_MONOMER

600. MNXR63935_i, EC 2.5.1.75
   Dimethylallyl diphosphate + polynucleotide <=> diphosphate(3-) + a tRNA containing N6-dimethylallyladenosine  (intracellular)
   Genes: MetaCyc_GHAV_2752_MONOMER

601. diphosphate phosphohydrolase (MNXR4373_i), EC 3.6.1.1
   H(+) + 2 phosphate <=> diphosphate(3-) + H2O  (intracellular)
   Genes: MetaCyc_GHAV_3558_MONOMER or MetaCyc_GHAV_3567_MONOMER

602. Cyanate aminohydrolase (MNXR1328_i), EC 4.2.1.104
   H(+) + 2 CO(2) + NH4(+) <=> 3 H(+) + isocyanic acid + bicarbonate  (intracellular)
   Genes: MetaCyc_GHAV_1402_MONOMER

603. MNXR61479_i, EC 1.2.7.2
   CO(2) + reduced ferredoxin + propanoyl-CoA <=> CoA + 2-oxobutanoate + oxidized ferredoxin  (intracellular)
   Genes: MetaCyc_GHAV_332_MONOMER or MetaCyc_GHAV_333_MONOMER

604. MNXR63289_i
   H(+) + 2-acetyllactate + an oxidized electron acceptor <=> CO(2) + butane-2,3-dione + AH2  (intracellular)

605. MNXR63946_i
   H(+) + H2O + (Z)-3-aminoacrylate + an oxidized electron acceptor <=> AH2 + (Z)-3-aminoperacrylic acid  (intracellular)

606. MNXR62455_i
   AH2 + 3-(cyclohexa-1,3-dien-1-yl)-2-oxopropanoate <=> an oxidized electron acceptor + 3-[(1S)-cyclohex-3-en-1-yl)]-2-oxopropanoate  (intracellular)

607. MNXR62454_i
   AH2 + prephenate <=> dehydroprephenate + an oxidized electron acceptor  (intracellular)

608. MNXR21674_i
   H(+) + dehydroprephenate <=> CO(2) + H2O + 3-(cyclohexa-1,3-dien-1-yl)-2-oxopropanoate  (intracellular)

609. MNXR63219_i
   H(+) + a 2(R)-hydroperoxy fatty acid <=> CO(2) + H2O + fatty aldehyde  (intracellular)

610. MNXR62024_i, EC 1.3.8.-
   H(+) + isobutyryl-CoA + FAD <=> H(+) + FADH2 + methylacrylyl-CoA  (intracellular)
   Genes: MetaCyc_GHAV_3037_MONOMER

611. MNXR62029_i, EC 4.2.1.17
   H2O + methylacrylyl-CoA <=> 3-hydroxy-2-methylpropanoyl-CoA(4-)  (intracellular)
   Genes: MetaCyc_GHAV_637_MONOMER or MetaCyc_GHAV_1275_MONOMER or MetaCyc_GHAV_1509_MONOMER or MetaCyc_GHAV_1641_MONOMER or MetaCyc_GHAV_1775_MONOMER or MetaCyc_GHAV_1790_MONOMER or MetaCyc_GHAV_2250_MONOMER or MetaCyc_GHAV_2352_MONOMER or MetaCyc_GHAV_2641_MONOMER or MetaCyc_GHAV_2811_MONOMER or MetaCyc_GHAV_2932_MONOMER or MetaCyc_GHAV_3011_MONOMER or MetaCyc_GHAV_3276_MONOMER or MetaCyc_GHAV_3304_MONOMER or MetaCyc_GHAV_2833_MONOMER

612. 3-Hydroxy-2-methylpropanoyl-CoA hydrolase (MNXR5724_i), EC 3.1.2.4
   H(+) + CoA + 3-hydroxy-2-isobutyrate <=> 3-hydroxy-2-methylpropanoyl-CoA(4-) + H2O  (intracellular)
   Genes: MetaCyc_GHAV_3304_MONOMER

613. MNXR24220_i, EC 1.7.2.2
   7 H(+) + nitrite + 6 a reduced cytochrome c552 <=> 6 an oxidized cytochrome c552 + NH4(+) + 2 H2O  (intracellular)
   Genes: MetaCyc_GHAV_1907_MONOMER

614. MNXR24226_i
   H(+) + NH4(+) <=> NH4(+)  (intracellular)

615. MNXR22325_i, EC 2.3.1.16
   CoA + 3,22-dioxochol-4-en-24-oyl-CoA <=> acetyl-CoA(4-) + 3-oxo-23,24-bisnorchol-4-en-22-oyl-CoA  (intracellular)
   Genes: MetaCyc_GHAV_3012_MONOMER

616. MNXR22346_i, EC 3.1.2.-
   H2O + 3-[(3aS,4S,5R,7aS)-5-hydroxy-7a-methyl-1-oxo-octahydro-1H-inden-4-yl]-3-oxopropanoyl-CoA <=> H(+) + 3-[(3aS,4S,5R,7aS)-5-hydroxy-7a-methyl-1-oxo-octahydro-1H-indene-4-carboxylate + acetyl-CoA(4-)  (intracellular)

617. 2-Acetolactate pyruvate-lyase (carboxylating) (MNXR56370_i), EC 2.2.1.6
   pyruvate + 2-Hydroxyethyl-ThPP <=> H(+) + 2-acetyllactate + Thiamine diphosphate  (intracellular)
   Genes: Svir_08870 or Svir_08880 or Svir_15200 or Svir_30090 or Svir_30230